AGORA2 Yersinia enterocolitica subsp palearctica YE 149: Benzoate degradation
Organism: Yersinia enterocolitica subsp palearctica YE 149
3 reactions and 3 genes.

1. 4-oxalocrotonate tautomerase, EC 5.3.2.6
   2-Hydroxymuconate <-> 4-Oxalocrotonate  (cytosol)
   Genes: YE149_RS06225

2. Benzoyl-CoA:taxan-2alpha-ol O-benzoyltransferase
   10-Deacetyl-2-debenzoylbaccatin III + Benzoyl-CoA <-> 10-Deacetylbaccatin III + CoA  (cytosol)
   Genes: YE149_RS03335

3. 4-Carboxy-2-hydroxymuconate semialdehyde Hydrolase
   4-Carboxy-2-hydroxymuconate semialdehyde + H2O <-> 4-Carboxy-2-oxo-4-pentenoate + Formate + H+  (cytosol)
   Genes: YE149_RS13235